Histidine metabolism in Acinetobacter lwoffii NIPH 715
Subsystem of AGORA2 Acinetobacter lwoffii NIPH 715, a genome-scale metabolic model of Acinetobacter lwoffii NIPH 715, version 2.01. It holds 19 reactions and 21 genes.

1. ATP phosphoribosyltransferase, EC 2.4.2.17
   ATP + 5-Phospho-alpha-D-ribose 1-diphosphate → Diphosphate + 1-(5-Phosphoribosyl)-ATP  (cytosol)
   Genes: 1217669.3.1494_1.peg or 1217669.3.1984_2.peg

2. phosphoribosyl-ATP pyrophosphatase, EC 3.6.1.31
   H2O + 1-(5-Phosphoribosyl)-ATP → H+ + Diphosphate + 1-(5-Phosphoribosyl)-AMP  (cytosol)
   Genes: 1217669.3.2657_5_4.peg

3. phosphoribosyl-AMP cyclohydrolase, EC 3.5.4.19
   H2O + 1-(5-Phosphoribosyl)-AMP → 1-(5-Phosphoribosyl)-5-[(5-phosphoribosylamino)methylideneamino]imidazole-4-carboxamide  (cytosol)
   Genes: 1217669.3.2657_5_4.peg

4. 1-(5-phosphoribosyl)-5-[(5-phosphoribosylamino)methylideneamino)imidazole-4-carboxamide isomerase, EC 5.3.1.16
   1-(5-Phosphoribosyl)-5-[(5-phosphoribosylamino)methylideneamino]imidazole-4-carboxamide ⇌ 5-[(5-phospho-1-deoxyribulos-1-ylamino)methylideneamino]-1-(5-phosphoribosyl)imidazole-4-carboxamide  (cytosol)
   Genes: 1217669.3.384_6.peg

5. Imidazole-glycerol-3-phosphate synthase, EC 2.4.2.-
   L-glutamine + 5-[(5-phospho-1-deoxyribulos-1-ylamino)methylideneamino]-1-(5-phosphoribosyl)imidazole-4-carboxamide → 5-Amino-1-(5-Phospho-D-ribosyl)imidazole-4-carboxamide + D-erythro-1-(Imidazol-4-yl)glycerol 3-phosphate + L-glutamate + H+  (cytosol)
   Genes: 1217669.3.387_7.peg

6. imidazoleglycerol-phosphate dehydratase, EC 4.2.1.19
   D-erythro-1-(Imidazol-4-yl)glycerol 3-phosphate → H2O + 3-(Imidazol-4-yl)-2-oxopropyl phosphate  (cytosol)
   Genes: 1217669.3.388_8.peg

7. Histidinol-phosphate aminotransferase (EC 2.6.1.9)
   2-Oxoglutarate + L-Histidinol phosphate ⇌ L-glutamate + 3-(Imidazol-4-yl)-2-oxopropyl phosphate  (cytosol)
   Genes: 1217669.3.1492_9.peg

8. histidinol-phosphatase, EC 3.1.3.15
   H2O + L-Histidinol phosphate → L-Histidinol + phosphate  (cytosol)

9. histidinol dehydrogenase, EC 1.1.1.23
   H2O + L-Histidinol + 2 NAD+ → 3 H+ + L-histidine + 2 NADH  (cytosol)
   Genes: 1217669.3.1493_15.peg

10. Histidase, EC 4.3.1.3
   L-histidine → Ammonium + Urocanate  (cytosol)

11. Urocanase, EC 4.2.1.49
   H2O + Urocanate → 4-Imidazolone-5-propanoate  (cytosol)

12. Imidazolonepropionase, EC 3.5.2.7
   4-Imidazolone-5-propanoate + H2O → N-Formimidoyl-L-glutamate + H+  (cytosol)

13. formimidoylglutamase, EC 3.5.3.8
   N-Formimidoyl-L-glutamate + H2O + H+ → Formamide + L-glutamate  (cytosol)
   Genes: F980_RS03935

14. Histidine Decarboxylase, EC 4.1.1.22, 4.1.1.28
   H+ + L-histidine → CO2 + Histamine  (cytosol)
   Genes: WP_004728922.1 or F980_RS00635

15. L-histidinol:NAD+ oxidoreductase
   L-Histidinol + NAD+ ⇌ H+ + L-Histidinal + NADH  (cytosol)
   Genes: (F980_RS07415 or WP_004730737.1) or (WP_004730737.1 or F980_RS07415)

16. L-histidinal:NAD+ oxidoreductase
   H2O + L-Histidinal + NAD+ → 2 H+ + L-histidine + NADH  (cytosol)
   Genes: (F980_RS07415 or WP_004730737.1) or (F980_RS07415 or WP_004730737.1)

17. Imidazole Acetaldeyde Dehydrogenase, EC 1.2.1.3
   H2O + imidazole-4-acetaldehyde + NAD+ → 2 H+ + imidazol-4-ylacetate + NADH  (cytosol)
   Genes: F980_RS09425 or exaC [WP_004647791.1] or F980_RS15125 or F980_RS00335 or WP_004728809.1

18. iad[c] amidohydrolase, EC 3.5.1.4
   H2O + Indole-3-acetamide → indole-3-acetate + Ammonium  (cytosol)
   Genes: F980_RS05295

19. N-Formyl-L-aspartate amidohydrolase
   H2O + N-Formyl-L-aspartate ⇌ L-aspartate + Formate  (cytosol)
   Genes: F980_RS01210 or WP_004729069.1

Genes: 1217669.3.1494_1.peg, 1217669.3.1984_2.peg, F980_RS03935, WP_004728922.1, F980_RS00635, 1217669.3.1493_15.peg, F980_RS07415, WP_004730737.1, 1217669.3.1492_9.peg, 1217669.3.387_7.peg, 1217669.3.388_8.peg, F980_RS09425, exaC, F980_RS15125, F980_RS00335, WP_004728809.1, F980_RS05295, F980_RS01210, WP_004729069.1, 1217669.3.2657_5_4.peg, 1217669.3.384_6.peg